Pentose and glucuronate interconversions in an organism or community that the file does not name
Subsystem of Skeletal Muscle ['T1(81405)'] (ACabbia/tissueModels-distance), a genome-scale metabolic model of an organism or community that the file does not name. It holds 6 reactions and 4 genes.
The model file names no subsystems; reactions are grouped by the subsystem or pathway that their identifiers have in BiGG, VMH, KEGG or MetaCyc, so a group may be only a fragment of its pathway.

- L-arabinose + H+ + NADPH(4-) → L-arabinitol + NADP(3-) in the cytoplasm. arabinose reductase (EC 1.1.1.2, 1.1.1.21), encoded by HGNC:380 or HGNC:381 or HGNC:389.
- L-arabinitol + NAD(1-) ⇌ H+ + NADH(2-) + L-xylulose in the cytoplasm. L-arabinitol 4-dehydrogenase (EC 1.1.1.12), no gene assigned.
- L-gulonate + NAD(1-) ⇌ 3-dehydro-L-gulonate + H+ + NADH(2-) in the cytoplasm. L-gulonate 3-dehydrogenase (EC 1.1.1.45), no gene assigned.
- 3-dehydro-L-gulonate + H+ ⇌ CO2 + L-xylulose in the cytoplasm. dehydro-L-gulonate decarboxylase (EC 4.1.1.34), no gene assigned.
- H+ + NADPH(4-) + L-xylulose ⇌ NADP(3-) + xylitol in the cytoplasm. xylulose reductase (EC 1.1.1.10), encoded by HGNC:18985.
- D-glucuronate + H+ + NADPH(4-) ⇌ L-gulonate + NADP(3-) in the endoplasmic reticulum. gulonate dehydrogenase, endoplasmic reticulum (EC 1.1.1.19, 1.1.1.2), no gene assigned.

Genes: HGNC:380, HGNC:381, HGNC:389, HGNC:18985